Lactobacillus plantarum strain D13 (Tjmoutinho/Lactobacillus): Phosphonate and phosphinate metabolism
Organism: Lactiplantibacillus plantarum
3 reactions and 3 genes.
The model file names no subsystems; reactions are grouped by the subsystem or pathway that their identifiers have in BiGG, VMH, KEGG or MetaCyc, so a group may be only a fragment of its pathway.

- CTP + Ciliatine <-> PPi + H+ + CMPciliatine in the cytosol. CTP:ethanolamine-phosphate cytidylyltransferase (EC 2.7.7.14), encoded by 1590_._594_._peg_._88.
- Pyruvate + Ciliatine <-> L-Alanine + Phosphonoacetaldehyde in the cytosol. (2-Aminoethyl)phosphonate:pyruvate aminotransferase (EC 2.6.1.37), encoded by 1590_._594_._peg_._822.
- H2O + Phosphonoacetaldehyde -> Phosphate + H+ + Acetaldehyde in the cytosol. 2-Phosphonoacetaldehyde phosphonohydrolase (EC 3.11.1.1), encoded by 1590_._594_._peg_._823.